One subsystem of iCN718 strain model 470.1294, a genome-scale metabolic model of Acinetobacter baumannii strain 470.1294: 5 reactions and 4 genes.

1. OGDE1
   2 Oxoadipate + Lipoamide C8H15NOS2 => S-Glutaryldihydrolipoamide + CO2  (cytosol)
   Genes: ABAYE0780

2. Glutaryl CoAdihydrolipoamide S succinyltransferase, EC 2.3.1.61
   S-Glutaryldihydrolipoamide + CoA <=> Dihydrolipoamide C8H17NOS2 + Glutaryl-CoA mitochondria  (cytosol)
   Genes: ABAYE0781

3. GCDH
   Glutaryl-CoA mitochondria <=> Crotonoyl-CoA + CO2  (cytosol)
   Genes: ABAYE3097

4. ABSD
   L-Lysine + NADPH + O2 <=> NADP+ + Nhlys  (cytosol)
   Genes: ABAYE1094

5. ALDH_1
   H2O + (S)-Methylmalonate semialdehyde + NAD+ <=> 2 H+ + Methylmalonate + NADH  (cytosol)

Genes: ABAYE0780, ABAYE0781, ABAYE3097, ABAYE1094

Subsystem: Lysine degradation